Cardiolipin Biosynthesis CL(18:1(9Z)/22:5(7Z,10Z,13Z,16Z,19Z)/20:2(11Z,14Z)/20:3(11Z,14Z,17Z)) (SMP0216174)

Organism: Homo sapiens
Category: Metabolite Pathway / Metabolic

Summary:
Cardiolipin (CL) is an important component of the inner mitochondrial membrane where it constitutes about 20% of the total lipid composition. It is essential for the optimal function of numerous enzymes that are involved in mitochondrial energy metabolism (Wikipedia). Cardiolipin biosynthesis occurs mainly in the mitochondria, but there also exists an alternative synthesis route for CDP-diacylglycerol that takes place in the endoplasmic reticulum. This second route may supplement this pathway. All membrane-localized enzymes are coloured dark green in the image. First, dihydroxyacetone phosphate (or glycerone phosphate) from glycolysis is used by the cytosolic enzyme glycerol-3-phosphate dehydrogenase [NAD(+)] to synthesize sn-glycerol 3-phosphate. Second, the mitochondrial outer membrane enzyme glycerol-3-phosphate acyltransferase esterifies an acyl-group to the sn-1 position of sn-glycerol 3-phosphate to form 1-acyl-sn-glycerol 3-phosphate (lysophosphatidic acid or LPA). Third, the enzyme 1-acyl-sn-glycerol-3-phosphate acyltransferase converts LPA into phosphatidic acid (PA or 1,2-diacyl-sn-glycerol 3-phosphate) by esterifying an acyl-group to the sn-2 position of the glycerol backbone. PA is then transferred to the inner mitochondrial membrane to continue cardiolipin synthesis. Fourth, magnesium-dependent phosphatidate cytidylyltransferase catalyzes the conversion of PA into CDP-diacylglycerol. Fifth, CDP-diacylglycerol--glycerol-3-phosphate 3-phosphatidyltransferase synthesizes phosphatidylglycerophosphate (PGP). Sixth, phosphatidylglycerophosphatase and protein-tyrosine phosphatase dephosphorylates PGP to form phosphatidylglycerol (PG). Last, cardiolipin synthase catalyzes the synthesis of cardiolipin by transferring a phosphatidyl group from a second CDP-diacylglycerol to PG. It requires a divalent metal cation cofactor.

References:
PMID 16678169, PMID 21173190, PMID 22409430, PMID 16460752, PMID 24549054, PMID 7772607, PMID 14702039, PMID 17974005